Path2Models BMID000000140746: Atrazine degradation
Organism: Citrobacter rodentium (strain ICC168)
2 reactions and 8 genes.
The model assigns no subsystems; reactions are grouped by the KEGG pathway of their KEGG reaction, so a group may be only a fragment of its pathway. Arrows are two-way because the pipeline did not curate directions.

1. Urea amidohydrolase, EC 3.5.1.5
   2 H(+) + urea + H2O <=> CO(2) + 2 NH4(+)  (intracellular)
   Genes: ROD_36101 or ROD_36111 or ROD_36121 or MetaCyc_GJIG_3633_MONOMER or MetaCyc_GJIG_3634_MONOMER or MetaCyc_GJIG_3635_MONOMER
   KEGG R00131

2. urea-1-carboxylate amidohydrolase, EC 3.5.1.54
   3 H(+) + urea-1-carboxylate + H2O <=> 2 CO(2) + 2 NH4(+)  (intracellular)
   Genes: MetaCyc_GJIG_730_MONOMER or MetaCyc_GJIG_731_MONOMER
   KEGG R00005